Metabolic pathways - Bacillus altitudinis (part 2 of 7)
KEGG pathway balt01100
Organism: Bacillus altitudinis (Prokaryotes > Bacteria > Bacilli > Bacillus)
Projected from a reference pathway through KEGG orthologs, so not all of it need apply to this organism.

[Histidine biosynthesis, PRPP => histidine (module M00026, complete in this genome)]
1. 5-Phospho-alpha-D-ribose 1-diphosphate <=> 1-(5-Phospho-D-ribosyl)-ATP. 1-(5-Phospho-D-ribosyl)-ATP + Diphosphate <=> ATP + 5-Phospho-alpha-D-ribose 1-diphosphate (R01071, EC 2.4.2.17). Catalysed by ATP phosphoribosyltransferase: CFN77_16675; ATP phosphoribosyltransferase regulatory subunit: CFN77_16680.
2. 1-(5-Phospho-D-ribosyl)-ATP <=> Phosphoribosyl-AMP. 1-(5-Phospho-D-ribosyl)-ATP + H2O <=> Phosphoribosyl-AMP + Diphosphate (R04035, EC 3.6.1.31). Catalysed by phosphoribosyl-AMP cyclohydrolase / phosphoribosyl-ATP pyrophosphohydrolase: CFN77_16645.
3. Phosphoribosyl-AMP <=> 5-(5-Phospho-D-ribosylaminoformimino)-1-(5-phosphoribosyl)-imidazole-4-carboxamide. Phosphoribosyl-AMP + H2O <=> 5-(5-Phospho-D-ribosylaminoformimino)-1-(5-phosphoribosyl)-imidazole-4-carboxamide (R04037, EC 3.5.4.19). Catalysed by phosphoribosyl-AMP cyclohydrolase / phosphoribosyl-ATP pyrophosphohydrolase: CFN77_16645.
4. 5-(5-Phospho-D-ribosylaminoformimino)-1-(5-phosphoribosyl)-imidazole-4-carboxamide <=> N-(5'-Phospho-D-1'-ribulosylformimino)-5-amino-1-(5''-phospho-D-ribosyl)-4-imidazolecarboxamide (R04640, EC 5.3.1.16). Catalysed by phosphoribosylformimino-5-aminoimidazole carboxamide ribotide isomerase: hisA (CFN77_16655).
5. N-(5'-Phospho-D-1'-ribulosylformimino)-5-amino-1-(5''-phospho-D-ribosyl)-4-imidazolecarboxamide <=> D-erythro-1-(Imidazol-4-yl)glycerol 3-phosphate. N-(5'-Phospho-D-1'-ribulosylformimino)-5-amino-1-(5''-phospho-D-ribosyl)-4-imidazolecarboxamide + L-Glutamine <=> D-erythro-1-(Imidazol-4-yl)glycerol 3-phosphate + 1-(5'-Phosphoribosyl)-5-amino-4-imidazolecarboxamide + L-Glutamate (R04558, EC 4.3.2.10). Catalysed by imidazole glycerol-phosphate synthase subunit HisF: hisF (CFN77_16650); imidazole glycerol-phosphate synthase subunit HisH: hisH (CFN77_16660).
6. D-erythro-1-(Imidazol-4-yl)glycerol 3-phosphate <=> 3-(Imidazol-4-yl)-2-oxopropyl phosphate. D-erythro-1-(Imidazol-4-yl)glycerol 3-phosphate <=> 3-(Imidazol-4-yl)-2-oxopropyl phosphate + H2O (R03457, EC 4.2.1.19). Catalysed by imidazoleglycerol-phosphate dehydratase: hisB (CFN77_16665).
7. 3-(Imidazol-4-yl)-2-oxopropyl phosphate <=> L-Histidinol phosphate. L-Histidinol phosphate + 2-Oxoglutarate <=> 3-(Imidazol-4-yl)-2-oxopropyl phosphate + L-Glutamate (R03243, EC 2.6.1.9). Catalysed by histidinol-phosphate aminotransferase: CFN77_10700.
8. L-Histidinol phosphate <=> L-Histidinol. L-Histidinol phosphate + H2O <=> L-Histidinol + Orthophosphate (R03013, EC 3.1.3.15). Catalysed by histidinol-phosphatase (PHP family): CFN77_08650, hisJ (CFN77_14010).
9. L-Histidinol <=> L-Histidinal. L-Histidinol + NAD+ <=> L-Histidinal + NADH + H+ (R03012, EC 1.1.1.23). Catalysed by histidinol dehydrogenase: hisD (CFN77_16670).
10. L-Histidinal <=> L-Histidine. L-Histidinal + H2O + NAD+ <=> L-Histidine + NADH + H+ (R01163, EC 1.1.1.23). Catalysed by histidinol dehydrogenase: hisD.

[Lysine biosynthesis, acetyl-DAP pathway, aspartate => lysine (module M00525, complete in this genome)]
1. L-Aspartate <=> 4-Phospho-L-aspartate. ATP + L-Aspartate <=> ADP + 4-Phospho-L-aspartate (R00480, EC 2.7.2.4). Catalysed by aspartate kinase: CFN77_02190, dapG (CFN77_08730), CFN77_13495.
2. 4-Phospho-L-aspartate <=> L-Aspartate 4-semialdehyde. L-Aspartate 4-semialdehyde + Orthophosphate + NADP+ <=> 4-Phospho-L-aspartate + NADPH + H+ (R02291, EC 1.2.1.11). Catalysed by aspartate-semialdehyde dehydrogenase: asd (CFN77_08725).
3. L-Aspartate 4-semialdehyde <=> (2S,4S)-4-Hydroxy-2,3,4,5-tetrahydrodipicolinate. L-Aspartate 4-semialdehyde + Pyruvate <=> (2S,4S)-4-Hydroxy-2,3,4,5-tetrahydrodipicolinate + H2O (R10147, EC 4.3.3.7). Catalysed by 4-hydroxy-tetrahydrodipicolinate synthase: CFN77_01860, dapA (CFN77_08735), dapA (CFN77_15970).
4. (2S,4S)-4-Hydroxy-2,3,4,5-tetrahydrodipicolinate <=> 2,3,4,5-Tetrahydrodipicolinate. 2,3,4,5-Tetrahydrodipicolinate + NAD+ + H2O <=> (2S,4S)-4-Hydroxy-2,3,4,5-tetrahydrodipicolinate + NADH + H+ (R04198, EC 1.17.1.8). Catalysed by 4-hydroxy-tetrahydrodipicolinate reductase: CFN77_10635. Alternatively: 2,3,4,5-Tetrahydrodipicolinate + NADP+ + H2O <=> (2S,4S)-4-Hydroxy-2,3,4,5-tetrahydrodipicolinate + NADPH + H+ (R04199, EC 1.17.1.8). Catalysed by 4-hydroxy-tetrahydrodipicolinate reductase: CFN77_10635.
5. 2,3,4,5-Tetrahydrodipicolinate <=> N-Acetyl-L-2-amino-6-oxopimelate. 2,3,4,5-Tetrahydrodipicolinate + Acetyl-CoA + H2O <=> N-Acetyl-L-2-amino-6-oxopimelate + CoA (R04364, EC 2.3.1.89). Catalysed by tetrahydrodipicolinate N-acetyltransferase: dapD (CFN77_07230).
6. N-Acetyl-L-2-amino-6-oxopimelate <=> N6-Acetyl-LL-2,6-diaminoheptanedioate. N6-Acetyl-LL-2,6-diaminoheptanedioate + 2-Oxoglutarate <=> N-Acetyl-L-2-amino-6-oxopimelate + L-Glutamate (R04467, EC 2.6.1.-). Catalysed by aminotransferase: CFN77_07120.
7. N6-Acetyl-LL-2,6-diaminoheptanedioate <=> LL-2,6-Diaminoheptanedioate. N6-Acetyl-LL-2,6-diaminoheptanedioate + H2O <=> Acetate + LL-2,6-Diaminoheptanedioate (R02733, EC 3.5.1.47). Catalysed by N-acetyldiaminopimelate deacetylase: CFN77_07235.
8. LL-2,6-Diaminoheptanedioate <=> meso-2,6-Diaminoheptanedioate (R02735, EC 5.1.1.7). Catalysed by diaminopimelate epimerase: CFN77_15475.
9. meso-2,6-Diaminoheptanedioate <=> L-Lysine. meso-2,6-Diaminoheptanedioate <=> L-Lysine + CO2 (R00451, EC 4.1.1.20). Catalysed by diaminopimelate decarboxylase: CFN77_08680, lysA (CFN77_11095).

[Methionine biosynthesis, aspartate => homoserine => methionine (module M00017, complete in this genome)]
1. L-Aspartate <=> 4-Phospho-L-aspartate. Reaction R00480 (CFN77_02190, dapG, CFN77_13495), as in step 1 of module M00525.
2. 4-Phospho-L-aspartate <=> L-Aspartate 4-semialdehyde. Reaction R02291 (asd), as in step 2 of module M00525.
3. L-Aspartate 4-semialdehyde <=> L-Homoserine. L-Homoserine + NAD+ <=> L-Aspartate 4-semialdehyde + NADH + H+ (R01773, EC 1.1.1.3). Catalysed by homoserine dehydrogenase: CFN77_15520. Alternatively: L-Homoserine + NADP+ <=> L-Aspartate 4-semialdehyde + NADPH + H+ (R01775, EC 1.1.1.3). Catalysed by homoserine dehydrogenase: CFN77_15520.
4. L-Homoserine <=> O-Succinyl-L-homoserine. Succinyl-CoA + L-Homoserine <=> CoA + O-Succinyl-L-homoserine (R01777, EC 2.3.1.46). Catalysed by homoserine O-succinyltransferase/O-acetyltransferase: metA (CFN77_10360).
5. O-Succinyl-L-homoserine <=> L-Cystathionine. O-Succinyl-L-homoserine + L-Cysteine <=> L-Cystathionine + Succinate (R03260, EC 2.5.1.48). Catalysed by cystathionine gamma-synthase: CFN77_05925.
6. From the product of step 3: L-Homoserine <=> O-Phospho-L-homoserine. ATP + L-Homoserine <=> ADP + O-Phospho-L-homoserine (R01771, EC 2.7.1.39). Catalysed by homoserine kinase: CFN77_15510.
7. O-Phospho-L-homoserine <=> L-Cystathionine. Reaction R13363. No gene is listed for this step.
8. L-Cystathionine <=> L-Homocysteine. L-Cystathionine + H2O <=> L-Homocysteine + Ammonia + Pyruvate (R01286, EC 4.4.1.13). Catalysed by cysteine-S-conjugate beta-lyase: metC (CFN77_05930); cysteine-S-conjugate beta-lyase: CFN77_15165.
9. L-Homocysteine <=> L-Methionine. 5-Methyltetrahydrofolate + L-Homocysteine <=> Tetrahydrofolate + L-Methionine (R00946, EC 2.1.1.13). Catalysed by 5-methyltetrahydrofolate--homocysteine methyltransferase: metH (CFN77_05480); methionine synthase / methylenetetrahydrofolate reductase (NADH): CFN77_05485. Alternatively: 5-Methyltetrahydropteroyltri-L-glutamate + L-Homocysteine <=> Tetrahydropteroyltri-L-glutamate + L-Methionine (R04405, EC 2.1.1.14). Catalysed by 5-methyltetrahydropteroyltriglutamate--homocysteine methyltransferase: metE (CFN77_06750).

[Riboflavin biosynthesis, plants and bacteria, GTP => riboflavin/FMN/FAD (module M00125, complete in this genome)]
1. GTP <=> 2,5-Diamino-6-(5-phospho-D-ribosylamino)pyrimidin-4(3H)-one. GTP + 4 H2O <=> Formate + 2,5-Diamino-6-(5-phospho-D-ribosylamino)pyrimidin-4(3H)-one + 2 Orthophosphate (R00425, EC 3.5.4.25). Catalysed by GTP cyclohydrolase II: CFN77_03690, CFN77_18640.
2. 2,5-Diamino-6-(5-phospho-D-ribosylamino)pyrimidin-4(3H)-one <=> 5-Amino-6-(5'-phosphoribosylamino)uracil. 2,5-Diamino-6-(5-phospho-D-ribosylamino)pyrimidin-4(3H)-one + H2O <=> 5-Amino-6-(5'-phosphoribosylamino)uracil + Ammonia (R03459, EC 3.5.4.26). Catalysed by diaminohydroxyphosphoribosylaminopyrimidine deaminase / 5-amino-6-(5-phosphoribosylamino)uracil reductase: ribD (CFN77_03710), ribD (CFN77_18645).
3. 5-Amino-6-(5'-phosphoribosylamino)uracil <=> 5-Amino-6-(5'-phospho-D-ribitylamino)uracil. 5-Amino-6-(5'-phospho-D-ribitylamino)uracil + NADP+ <=> 5-Amino-6-(5'-phosphoribosylamino)uracil + NADPH + H+ (R03458, EC 1.1.1.193). Catalysed by diaminohydroxyphosphoribosylaminopyrimidine deaminase / 5-amino-6-(5-phosphoribosylamino)uracil reductase: ribD.
4. 5-Amino-6-(5'-phospho-D-ribitylamino)uracil <=> 5-Amino-6-(1-D-ribitylamino)uracil. 5-Amino-6-(5'-phospho-D-ribitylamino)uracil + H2O <=> 5-Amino-6-(1-D-ribitylamino)uracil + Orthophosphate (R07280, EC 3.1.3.104). Catalysed by 5-amino-6-(5-phospho-D-ribitylamino)uracil phosphatase: CFN77_05535.
5. New starting compound: D-Ribulose 5-phosphate <=> L-3,4-Dihydroxybutan-2-one 4-phosphate. D-Ribulose 5-phosphate <=> L-3,4-Dihydroxybutan-2-one 4-phosphate + Formate (R07281, EC 4.1.99.12). Catalysed by 3,4-dihydroxy 2-butanone 4-phosphate synthase: ribB (CFN77_11050).
6. 5-Amino-6-(1-D-ribitylamino)uracil + L-3,4-Dihydroxybutan-2-one 4-phosphate <=> 6,7-Dimethyl-8-(D-ribityl)lumazine. 5-Amino-6-(1-D-ribitylamino)uracil + L-3,4-Dihydroxybutan-2-one 4-phosphate <=> 6,7-Dimethyl-8-(D-ribityl)lumazine + 2 H2O + Orthophosphate (R04457, EC 2.5.1.78). Catalysed by 6,7-dimethyl-8-ribityllumazine synthase: CFN77_11045.
7. 6,7-Dimethyl-8-(D-ribityl)lumazine <=> Riboflavin. 2 6,7-Dimethyl-8-(D-ribityl)lumazine <=> Riboflavin + 5-Amino-6-(1-D-ribitylamino)uracil (R00066, EC 2.5.1.9). Catalysed by riboflavin synthase: ribE (CFN77_11055).
8. Riboflavin <=> FMN. ATP + Riboflavin <=> ADP + FMN (R00549, EC 2.7.1.26). Catalysed by riboflavin kinase / FMN adenylyltransferase: ribF (CFN77_08540).
9. FMN <=> FAD. ATP + FMN <=> Diphosphate + FAD (R00161, EC 2.7.7.2). Catalysed by riboflavin kinase / FMN adenylyltransferase: ribF.

[Gluconeogenesis, oxaloacetate => fructose-6P (module M00003, complete in this genome)]
1. Oxaloacetate <=> Phosphoenolpyruvate. ATP + Oxaloacetate <=> ADP + Phosphoenolpyruvate + CO2 (R00341, EC 4.1.1.49). Catalysed by phosphoenolpyruvate carboxykinase (ATP): pckA (CFN77_14430).
2. Phosphoenolpyruvate <=> 2-Phospho-D-glycerate. Reaction R00658 (eno), as in step 9 of module M00001.
3. 2-Phospho-D-glycerate <=> 3-Phospho-D-glycerate. Reaction R01518 (CFN77_04450, CFN77_16335), as in step 8 of module M00001.
4. 3-Phospho-D-glycerate <=> 3-Phospho-D-glyceroyl phosphate. Reaction R01512 (pgk), as in step 7 of module M00001.
5. 3-Phospho-D-glyceroyl phosphate <=> D-Glyceraldehyde 3-phosphate. Reaction R01061 (gap, CFN77_13700), as in step 6 of module M00001. Alternatively: Reaction R01063 (CFN77_13700), as in step 6 of module M00001.
6. D-Glyceraldehyde 3-phosphate <=> Glycerone phosphate. Reaction R01015 (CFN77_16340), as in step 5 of module M00001.
7. Glycerone phosphate + D-Glyceraldehyde 3-phosphate <=> D-Fructose 1,6-bisphosphate. Reaction R01068 (CFN77_17770), as in step 4 of module M00001.
8. D-Fructose 1,6-bisphosphate <=> D-Fructose 6-phosphate. D-Fructose 1,6-bisphosphate + H2O <=> D-Fructose 6-phosphate + Orthophosphate (R00762, EC 3.1.3.11). Catalysed by fructose-1,6-bisphosphatase II: glpX (CFN77_17755).

[Menaquinone biosynthesis, chorismate (+ polyprenyl-PP) => menaquinol (module M00116, complete in this genome)]
1. Chorismate <=> Isochorismate (R01717, EC 5.4.4.2). Catalysed by isochorismate synthase: dhbC (CFN77_19535); menaquinone-specific isochorismate synthase: CFN77_14605.
2. Isochorismate <=> 2-Succinyl-5-enolpyruvyl-6-hydroxy-3-cyclohexene-1-carboxylate. Isochorismate + 2-Oxoglutarate <=> 2-Succinyl-5-enolpyruvyl-6-hydroxy-3-cyclohexene-1-carboxylate + CO2 (R08165, EC 2.2.1.9). Catalysed by 2-succinyl-5-enolpyruvyl-6-hydroxy-3-cyclohexene-1-carboxylate synthase: menD (CFN77_14600).
3. 2-Succinyl-5-enolpyruvyl-6-hydroxy-3-cyclohexene-1-carboxylate <=> (1R,6R)-6-Hydroxy-2-succinylcyclohexa-2,4-diene-1-carboxylate. 2-Succinyl-5-enolpyruvyl-6-hydroxy-3-cyclohexene-1-carboxylate <=> (1R,6R)-6-Hydroxy-2-succinylcyclohexa-2,4-diene-1-carboxylate + Pyruvate (R08166, EC 4.2.99.20). Catalysed by 2-succinyl-6-hydroxy-2,4-cyclohexadiene-1-carboxylate synthase: menH (CFN77_14595).
4. (1R,6R)-6-Hydroxy-2-succinylcyclohexa-2,4-diene-1-carboxylate <=> 2-Succinylbenzoate. 2-Succinylbenzoate + H2O <=> (1R,6R)-6-Hydroxy-2-succinylcyclohexa-2,4-diene-1-carboxylate (R04031, EC 4.2.1.113). Catalysed by o-succinylbenzoate synthase: menC (CFN77_14580).
5. 2-Succinylbenzoate <=> 2-Succinylbenzoyl-CoA. ATP + 2-Succinylbenzoate + CoA <=> AMP + Diphosphate + 2-Succinylbenzoyl-CoA (R04030, EC 6.2.1.26). Catalysed by o-succinylbenzoate---CoA ligase: menE (CFN77_14585).
6. 2-Succinylbenzoyl-CoA <=> 1,4-Dihydroxy-2-naphthoyl-CoA. 2-Succinylbenzoyl-CoA <=> 1,4-Dihydroxy-2-naphthoyl-CoA + H2O (R07263, EC 4.1.3.36). Catalysed by naphthoate synthase: menB (CFN77_14590).
7. 1,4-Dihydroxy-2-naphthoyl-CoA <=> 1,4-Dihydroxy-2-naphthoate. 1,4-Dihydroxy-2-naphthoyl-CoA + H2O <=> 1,4-Dihydroxy-2-naphthoate + CoA (R07262, EC 3.1.2.28). Catalysed by 1,4-dihydroxy-2-naphthoyl-CoA hydrolase: CFN77_15285.
8. 1,4-Dihydroxy-2-naphthoate + all-trans-Polyprenyl diphosphate <=> Demethylmenaquinol. all-trans-Polyprenyl diphosphate + 1,4-Dihydroxy-2-naphthoate <=> Demethylmenaquinol + Diphosphate + CO2 (R10757, EC 2.5.1.74). Catalysed by 1,4-dihydroxy-2-naphthoate polyprenyltransferase: CFN77_14610.
9. Demethylmenaquinol <=> Menaquinol. Demethylmenaquinol + S-Adenosyl-L-methionine <=> Menaquinol + S-Adenosyl-L-homocysteine (R09736, EC 2.1.1.163). Catalysed by demethylmenaquinone methyltransferase / 2-methoxy-6-polyprenyl-1,4-benzoquinol methylase: CFN77_10765.

[C5 isoprenoid biosynthesis, non-mevalonate pathway (module M00096, complete in this genome)]
1. D-Glyceraldehyde 3-phosphate + Pyruvate <=> 1-Deoxy-D-xylulose 5-phosphate. Pyruvate + D-Glyceraldehyde 3-phosphate <=> 1-Deoxy-D-xylulose 5-phosphate + CO2 (R05636, EC 2.2.1.7). Catalysed by 1-deoxy-D-xylulose-5-phosphate synthase: CFN77_11555.
2. 1-Deoxy-D-xylulose 5-phosphate <=> 2-C-Methyl-D-erythritol 4-phosphate. 2-C-Methyl-D-erythritol 4-phosphate + NADP+ <=> 1-Deoxy-D-xylulose 5-phosphate + NADPH + H+ (R05688, EC 1.1.1.267). Catalysed by 1-deoxy-D-xylulose-5-phosphate reductoisomerase: CFN77_08455.
3. 2-C-Methyl-D-erythritol 4-phosphate <=> 4-(Cytidine 5'-diphospho)-2-C-methyl-D-erythritol. 2-C-Methyl-D-erythritol 4-phosphate + CTP <=> 4-(Cytidine 5'-diphospho)-2-C-methyl-D-erythritol + Diphosphate (R05633, EC 2.7.7.60). Catalysed by 2-C-methyl-D-erythritol 4-phosphate cytidylyltransferase: CFN77_00610.
4. 4-(Cytidine 5'-diphospho)-2-C-methyl-D-erythritol <=> 2-Phospho-4-(cytidine 5'-diphospho)-2-C-methyl-D-erythritol. 4-(Cytidine 5'-diphospho)-2-C-methyl-D-erythritol + ATP <=> 2-Phospho-4-(cytidine 5'-diphospho)-2-C-methyl-D-erythritol + ADP (R05634, EC 2.7.1.148). Catalysed by 4-diphosphocytidyl-2-C-methyl-D-erythritol kinase: CFN77_00305.
5. 2-Phospho-4-(cytidine 5'-diphospho)-2-C-methyl-D-erythritol <=> 2-C-Methyl-D-erythritol 2,4-cyclodiphosphate. 2-Phospho-4-(cytidine 5'-diphospho)-2-C-methyl-D-erythritol <=> 2-C-Methyl-D-erythritol 2,4-cyclodiphosphate + CMP (R05637, EC 4.6.1.12). Catalysed by 2-C-methyl-D-erythritol 2,4-cyclodiphosphate synthase: CFN77_00615.
6. 2-C-Methyl-D-erythritol 2,4-cyclodiphosphate <=> 1-Hydroxy-2-methyl-2-butenyl 4-diphosphate. 2-C-Methyl-D-erythritol 2,4-cyclodiphosphate + 2 Reduced ferredoxin <=> 1-Hydroxy-2-methyl-2-butenyl 4-diphosphate + H2O + 2 Oxidized ferredoxin (R08689, EC 1.17.7.1). Catalysed by (E)-4-hydroxy-3-methylbut-2-enyl-diphosphate synthase: CFN77_11960. Alternatively: 1-Hydroxy-2-methyl-2-butenyl 4-diphosphate + H2O + Oxidized flavodoxin <=> 2-C-Methyl-D-erythritol 2,4-cyclodiphosphate + Reduced flavodoxin (R10859, EC 1.17.7.3). Catalysed by (E)-4-hydroxy-3-methylbut-2-enyl-diphosphate synthase: CFN77_11960.
7. 1-Hydroxy-2-methyl-2-butenyl 4-diphosphate <=> Isopentenyl diphosphate. 1-Hydroxy-2-methyl-2-butenyl 4-diphosphate + 2 Reduced ferredoxin + 2 H+ <=> Isopentenyl diphosphate + 2 Oxidized ferredoxin + H2O (R05884, EC 1.17.7.4). Catalysed by 4-hydroxy-3-methylbut-2-en-1-yl diphosphate reductase: CFN77_12020.
8. Isopentenyl diphosphate <=> Dimethylallyl diphosphate (R01123, EC 5.3.3.2). Catalysed by isopentenyl-diphosphate Delta-isomerase: CFN77_10845.

[Heme biosynthesis, bacteria, glutamyl-tRNA => coproporphyrin III => heme (module M00926, complete in this genome)]
1. L-Glutamyl-tRNA(Glu) <=> (S)-4-Amino-5-oxopentanoate. L-Glutamyl-tRNA(Glu) + NADPH + H+ <=> (S)-4-Amino-5-oxopentanoate + tRNA(Glu) + NADP+ (R04109, EC 1.2.1.70). Catalysed by glutamyl-tRNA reductase: CFN77_13105.
2. (S)-4-Amino-5-oxopentanoate <=> 5-Aminolevulinate. 5-Aminolevulinate <=> (S)-4-Amino-5-oxopentanoate (R02272, EC 5.4.3.8). Catalysed by glutamate-1-semialdehyde 2,1-aminomutase: CFN77_04305, hemL (CFN77_13080).
3. 5-Aminolevulinate <=> Porphobilinogen. 2 5-Aminolevulinate <=> Porphobilinogen + 2 H2O (R00036, EC 4.2.1.24). Catalysed by porphobilinogen synthase: hemB (CFN77_13085).
4. Porphobilinogen <=> Hydroxymethylbilane. 4 Porphobilinogen + H2O <=> Hydroxymethylbilane + 4 Ammonia (R00084, EC 2.5.1.61). Catalysed by hydroxymethylbilane synthase: CFN77_13095.
5. Hydroxymethylbilane <=> Uroporphyrinogen III. Hydroxymethylbilane <=> Uroporphyrinogen III + H2O (R03165, EC 4.2.1.75). Catalysed by uroporphyrinogen-III synthase: CFN77_09730, CFN77_13090.
6. Uroporphyrinogen III <=> Coproporphyrinogen III. Uroporphyrinogen III <=> Coproporphyrinogen III + 4 CO2 (R03197, EC 4.1.1.37). Catalysed by uroporphyrinogen decarboxylase: hemE (CFN77_05095).
7. Coproporphyrinogen III <=> Coproporphyrin III. Coproporphyrinogen III + 3 Oxygen <=> Coproporphyrin III + 3 Hydrogen peroxide (R04178, EC 1.3.3.15). Catalysed by protoporphyrinogen/coproporphyrinogen III oxidase: hemY (CFN77_05105).
8. Coproporphyrin III <=> Fe-coproporphyrin III. Fe-coproporphyrin III + 2 H+ <=> Coproporphyrin III + Fe2+ (R11329, EC 4.99.1.9). Catalysed by protoporphyrin/coproporphyrin ferrochelatase: hemH (CFN77_05100).
9. Fe-coproporphyrin III <=> Heme. Fe-coproporphyrin III + 2 Hydrogen peroxide <=> Heme + 2 CO2 + 4 H2O (R11522, EC 1.3.98.5). Catalysed by hydrogen peroxide-dependent heme synthase: CFN77_18045.

[Thiamine biosynthesis, prokaryotes, AIR (+ DXP/glycine) => TMP/TPP (module M00895, complete in this genome)]
1. Sulfur-carrier protein <=> Adenylyl-[sulfur-carrier protein]. Sulfur-carrier protein + ATP <=> Adenylyl-[sulfur-carrier protein] + Diphosphate (R07459, EC 2.7.7.73). Catalysed by sulfur carrier protein ThiS adenylyltransferase: CFN77_05835.
2. Adenylyl-[sulfur-carrier protein] <=> Thiocarboxy-[sulfur-carrier protein]. [Enzyme]-S-sulfanylcysteine + Adenylyl-[sulfur-carrier protein] + Reduced acceptor <=> AMP + Thiocarboxy-[sulfur-carrier protein] + [Enzyme]-cysteine + Acceptor (R07461, EC 2.8.1.4). Catalysed by tRNA uracil 4-sulfurtransferase: thiI (CFN77_13985).
3. New starting compound: Glycine <=> Iminoglycine. Glycine + Oxygen <=> Iminoglycine + Hydrogen peroxide (R07463, EC 1.4.3.19). Catalysed by glycine oxidase: thiO (CFN77_05820).
4. 1-Deoxy-D-xylulose 5-phosphate + Iminoglycine + Thiocarboxy-[sulfur-carrier protein] <=> 2-[(2R,5Z)-2-Carboxy-4-methylthiazol-5(2H)-ylidene]ethyl phosphate. 1-Deoxy-D-xylulose 5-phosphate + Iminoglycine + Thiocarboxy-[sulfur-carrier protein] <=> 2-[(2R,5Z)-2-Carboxy-4-methylthiazol-5(2H)-ylidene]ethyl phosphate + Sulfur-carrier protein + 2 H2O (R10247, EC 2.8.1.10). Catalysed by thiazole synthase: CFN77_05830.
5. 2-[(2R,5Z)-2-Carboxy-4-methylthiazol-5(2H)-ylidene]ethyl phosphate <=> 2-(2-Carboxy-4-methylthiazol-5-yl)ethyl phosphate (R09977, EC 5.3.99.10). Catalysed by thiazole tautomerase (transcriptional regulator TenI): tenI (CFN77_05815).
6. New starting compound: Aminoimidazole ribotide <=> 4-Amino-2-methyl-5-(phosphooxymethyl)pyrimidine. Aminoimidazole ribotide + S-Adenosyl-L-methionine <=> 4-Amino-2-methyl-5-(phosphooxymethyl)pyrimidine + 5'-Deoxyadenosine + L-Methionine + Formate + CO (R03472, EC 4.1.99.17). Catalysed by phosphomethylpyrimidine synthase: thiC (CFN77_12915).
7. 4-Amino-2-methyl-5-(phosphooxymethyl)pyrimidine <=> 4-Amino-5-hydroxymethyl-2-methylpyrimidine diphosphate. ATP + 4-Amino-2-methyl-5-(phosphooxymethyl)pyrimidine <=> ADP + 4-Amino-5-hydroxymethyl-2-methylpyrimidine diphosphate (R04509, EC 2.7.4.7). Catalysed by hydroxymethylpyrimidine/phosphomethylpyrimidine kinase: thiD (CFN77_05840).
8. 4-Amino-5-hydroxymethyl-2-methylpyrimidine diphosphate + 2-(2-Carboxy-4-methylthiazol-5-yl)ethyl phosphate <=> Thiamin monophosphate. 4-Amino-5-hydroxymethyl-2-methylpyrimidine diphosphate + 2-(2-Carboxy-4-methylthiazol-5-yl)ethyl phosphate <=> Thiamin monophosphate + Diphosphate + CO2 (R10712, EC 2.5.1.3). Catalysed by thiamine-phosphate pyrophosphorylase: CFN77_18400.
9. Thiamin monophosphate <=> Thiamin diphosphate. ATP + Thiamin monophosphate <=> ADP + Thiamin diphosphate (R00617, EC 2.7.4.16). Catalysed by thiamine-monophosphate kinase: CFN77_03005.

[Deoxyribonucleotide biosynthesis, ADP/GDP/CDP/UDP => dATP/dGTP/dCTP/dUTP (module M00053, complete in this genome)]
1. ADP <=> dADP. dADP + Thioredoxin disulfide + H2O <=> Thioredoxin + ADP (R02017, EC 1.17.4.1). Catalysed by ribonucleoside-diphosphate reductase alpha chain: nrdE (CFN77_08985); ribonucleoside-diphosphate reductase beta chain: nrdF (CFN77_08990).
2. dADP <=> dATP. ATP + dADP <=> ADP + dATP (R01137, EC 2.7.4.6). Catalysed by nucleoside-diphosphate kinase: CFN77_10755.
3. New starting compound: GDP <=> dGDP. dGDP + Thioredoxin disulfide + H2O <=> GDP + Thioredoxin (R02019, EC 1.17.4.1). Catalysed by ribonucleoside-diphosphate reductase alpha chain: nrdE; ribonucleoside-diphosphate reductase beta chain: nrdF.
4. dGDP <=> dGTP. ATP + dGDP <=> ADP + dGTP (R01857, EC 2.7.4.6). Catalysed by nucleoside-diphosphate kinase: CFN77_10755.
5. New starting compound: CDP <=> dCDP. dCDP + Thioredoxin disulfide + H2O <=> Thioredoxin + CDP (R02024, EC 1.17.4.1). Catalysed by ribonucleoside-diphosphate reductase alpha chain: nrdE; ribonucleoside-diphosphate reductase beta chain: nrdF.
6. dCDP <=> dCTP. ATP + dCDP <=> ADP + dCTP (R02326, EC 2.7.4.6). Catalysed by nucleoside-diphosphate kinase: CFN77_10755.
7. New starting compound: UDP <=> dUDP. dUDP + Thioredoxin disulfide + H2O <=> Thioredoxin + UDP (R02018, EC 1.17.4.1). Catalysed by ribonucleoside-diphosphate reductase alpha chain: nrdE; ribonucleoside-diphosphate reductase beta chain: nrdF.
8. dUDP <=> dUTP. ATP + dUDP <=> ADP + dUTP (R02331, EC 2.7.4.6). Catalysed by nucleoside-diphosphate kinase: CFN77_10755.

[Siroheme biosynthesis, glutamyl-tRNA => siroheme (module M00846, complete in this genome)]
1. L-Glutamyl-tRNA(Glu) <=> (S)-4-Amino-5-oxopentanoate. Reaction R04109 (CFN77_13105), as in step 1 of module M00926.
2. (S)-4-Amino-5-oxopentanoate <=> 5-Aminolevulinate. Reaction R02272 (CFN77_04305, hemL), as in step 2 of module M00926.
3. 5-Aminolevulinate <=> Porphobilinogen. Reaction R00036 (hemB), as in step 3 of module M00926.
4. Porphobilinogen <=> Hydroxymethylbilane. Reaction R00084 (CFN77_13095), as in step 4 of module M00926.
5. Hydroxymethylbilane <=> Uroporphyrinogen III. Reaction R03165 (CFN77_09730, CFN77_13090), as in step 5 of module M00926.
6. Uroporphyrinogen III <=> Precorrin 2. 2 S-Adenosyl-L-methionine + Uroporphyrinogen III <=> 2 S-Adenosyl-L-homocysteine + Precorrin 2 (R03194, EC 2.1.1.107). Catalysed by uroporphyrin-III C-methyltransferase: cobA (CFN77_07985).
7. Precorrin 2 <=> Sirohydrochlorin. Precorrin 2 + NAD+ <=> Sirohydrochlorin + NADH + H+ (R03947, EC 1.3.1.76). Catalysed by precorrin-2 dehydrogenase: CFN77_07995.
8. Sirohydrochlorin <=> Siroheme. Siroheme + 2 H+ <=> Fe2+ + Sirohydrochlorin (R02864, EC 4.99.1.4). Catalysed by sirohydrochlorin ferrochelatase: CFN77_07990.

[PreQ1 biosynthesis, GTP => 7-Aminomethyl-7-deazaguanine (module M00988, complete in this genome)]
1. GTP <=> Formamidopyrimidine nucleoside triphosphate. Reaction R00428 (folE, CFN77_03645), as in step 1 of module M00126.
2. Formamidopyrimidine nucleoside triphosphate <=> 2,5-Diaminopyrimidine nucleoside triphosphate. Reaction R05046 (folE, CFN77_03645), as in step 2 of module M00126.
3. 2,5-Diaminopyrimidine nucleoside triphosphate <=> 2,5-Diamino-6-(5'-triphosphoryl-3',4'-trihydroxy-2'-oxopentyl)-amino-4-oxopyrimidine. Reaction R05048 (folE, CFN77_03645), as in step 3 of module M00126.
4. 2,5-Diamino-6-(5'-triphosphoryl-3',4'-trihydroxy-2'-oxopentyl)-amino-4-oxopyrimidine <=> 7,8-Dihydroneopterin 3'-triphosphate. Reaction R04639 (folE, CFN77_03645), as in step 4 of module M00126.
5. 7,8-Dihydroneopterin 3'-triphosphate <=> 6-Carboxy-5,6,7,8-tetrahydropterin. 7,8-Dihydroneopterin 3'-triphosphate + H2O <=> 6-Carboxy-5,6,7,8-tetrahydropterin + Acetaldehyde + Triphosphate (R09959, EC 4.1.2.50). Catalysed by 6-pyruvoyltetrahydropterin/6-carboxytetrahydropterin synthase: queD (CFN77_07000).
6. 6-Carboxy-5,6,7,8-tetrahydropterin <=> 7-Carboxy-7-carbaguanine. 6-Carboxy-5,6,7,8-tetrahydropterin <=> 7-Carboxy-7-carbaguanine + Ammonia (R10002, EC 4.3.99.3). Catalysed by 7-carboxy-7-deazaguanine synthase: queE (CFN77_07005).
7. 7-Carboxy-7-carbaguanine <=> 7-Cyano-7-carbaguanine. 2 ATP + Ammonia + 7-Carboxy-7-carbaguanine <=> 2 AMP + 2 Diphosphate + 7-Cyano-7-carbaguanine (R09978, EC 6.3.4.20). Catalysed by 7-cyano-7-deazaguanine synthase: queC (CFN77_06995).
8. 7-Cyano-7-carbaguanine <=> 7-Aminomethyl-7-carbaguanine. 7-Aminomethyl-7-carbaguanine + 2 NADP+ <=> 7-Cyano-7-carbaguanine + 2 NADPH + 2 H+ (R07605, EC 1.7.1.13). Catalysed by 7-cyano-7-deazaguanine reductase: queF (CFN77_07010).

[Shikimate pathway, phosphoenolpyruvate + erythrose-4P => chorismate (module M00022, complete in this genome)]
1. Phosphoenolpyruvate + D-Erythrose 4-phosphate <=> 2-Dehydro-3-deoxy-D-arabino-heptonate 7-phosphate. Phosphoenolpyruvate + D-Erythrose 4-phosphate + H2O <=> 2-Dehydro-3-deoxy-D-arabino-heptonate 7-phosphate + Orthophosphate (R01826, EC 2.5.1.54). Catalysed by 3-deoxy-7-phosphoheptulonate synthase / chorismate mutase: aroF (CFN77_14090).
2. 2-Dehydro-3-deoxy-D-arabino-heptonate 7-phosphate <=> 3-Dehydroquinate. 2-Dehydro-3-deoxy-D-arabino-heptonate 7-phosphate <=> 3-Dehydroquinate + Orthophosphate (R03083, EC 4.2.3.4). Catalysed by 3-dehydroquinate synthase: CFN77_10740.
3. 3-Dehydroquinate <=> 3-Dehydroshikimate. 3-Dehydroquinate <=> 3-Dehydroshikimate + H2O (R03084, EC 4.2.1.10). Catalysed by 3-dehydroquinate dehydratase I: CFN77_01820; 3-dehydroquinate dehydratase II: aroQ (CFN77_11655).
4. 3-Dehydroshikimate <=> Shikimate. Shikimate + NADP+ <=> 3-Dehydroshikimate + NADPH + H+ (R02413, EC 1.1.1.25). Catalysed by shikimate dehydrogenase: CFN77_12280.
5. Shikimate <=> Shikimate 3-phosphate. ATP + Shikimate <=> ADP + Shikimate 3-phosphate (R02412, EC 2.7.1.71). Catalysed by shikimate kinase: CFN77_01855.
6. Shikimate 3-phosphate <=> 5-O-(1-Carboxyvinyl)-3-phosphoshikimate. Phosphoenolpyruvate + Shikimate 3-phosphate <=> Orthophosphate + 5-O-(1-Carboxyvinyl)-3-phosphoshikimate (R03460, EC 2.5.1.19). Catalysed by 3-phosphoshikimate 1-carboxyvinyltransferase: aroA (CFN77_10690).
7. 5-O-(1-Carboxyvinyl)-3-phosphoshikimate <=> Chorismate. 5-O-(1-Carboxyvinyl)-3-phosphoshikimate <=> Chorismate + Orthophosphate (R01714, EC 4.2.3.5). Catalysed by chorismate synthase: CFN77_10745.

[UDP-MurNAc biosynthesis, Fru-6P => UDP-MurNAc (module M00995, complete in this genome)]
1. D-Fructose 6-phosphate <=> D-Glucosamine 6-phosphate. L-Glutamine + D-Fructose 6-phosphate <=> L-Glutamate + D-Glucosamine 6-phosphate (R00768, EC 2.6.1.16). Catalysed by glutamine---fructose-6-phosphate transaminase (isomerizing): glmS (CFN77_01110).
2. D-Glucosamine 6-phosphate <=> alpha-D-Glucosamine 1-phosphate. alpha-D-Glucosamine 1-phosphate <=> D-Glucosamine 6-phosphate (R02060, EC 5.4.2.10). Catalysed by phosphoglucosamine mutase: CFN77_01105.
3. alpha-D-Glucosamine 1-phosphate <=> N-Acetyl-alpha-D-glucosamine 1-phosphate. Acetyl-CoA + alpha-D-Glucosamine 1-phosphate <=> CoA + N-Acetyl-alpha-D-glucosamine 1-phosphate (R05332, EC 2.3.1.157). Catalysed by bifunctional UDP-N-acetylglucosamine pyrophosphorylase / glucosamine-1-phosphate N-acetyltransferase: glmU (CFN77_00325).
4. N-Acetyl-alpha-D-glucosamine 1-phosphate <=> UDP-N-acetyl-alpha-D-glucosamine. UTP + N-Acetyl-alpha-D-glucosamine 1-phosphate <=> Diphosphate + UDP-N-acetyl-alpha-D-glucosamine (R00416, EC 2.7.7.23). Catalysed by bifunctional UDP-N-acetylglucosamine pyrophosphorylase / glucosamine-1-phosphate N-acetyltransferase: glmU.
5. UDP-N-acetyl-alpha-D-glucosamine <=> UDP-N-acetyl-3-(1-carboxyvinyl)-D-glucosamine. Phosphoenolpyruvate + UDP-N-acetyl-alpha-D-glucosamine <=> UDP-N-acetyl-3-(1-carboxyvinyl)-D-glucosamine + Orthophosphate (R00660, EC 2.5.1.7). Catalysed by UDP-N-acetylglucosamine 1-carboxyvinyltransferase: murA (CFN77_17600), CFN77_17760.
6. UDP-N-acetyl-3-(1-carboxyvinyl)-D-glucosamine <=> UDP-N-acetylmuramate. UDP-N-acetylmuramate + NAD+ <=> UDP-N-acetyl-3-(1-carboxyvinyl)-D-glucosamine + NADH + H+ (R03191, EC 1.3.1.98). Catalysed by UDP-N-acetylmuramate dehydrogenase: murB (CFN77_07765). Alternatively: UDP-N-acetylmuramate + NADP+ <=> UDP-N-acetyl-3-(1-carboxyvinyl)-D-glucosamine + NADPH + H+ (R03192, EC 1.3.1.98). Catalysed by UDP-N-acetylmuramate dehydrogenase: murB.

[Methylcitrate cycle (module M00982, complete in this genome)]
1. Oxaloacetate + Propanoyl-CoA <=> 2-Methylcitrate. 2-Methylcitrate + CoA <=> Propanoyl-CoA + Oxaloacetate + H2O (R00931, EC 2.3.3.5). Catalysed by 2-methylcitrate synthase: citZ.
2. 2-Methylcitrate <=> 2-Methyl-trans-aconitate. Reaction R11263. No gene is listed for this step.
3. 2-Methyl-trans-aconitate <=> (Z)-But-2-ene-1,2,3-tricarboxylate. Reaction R11264. No gene is listed for this step.
Alternative to steps 2-3: 2-Methylcitrate <=> (Z)-But-2-ene-1,2,3-tricarboxylate. 2-Methylcitrate <=> (Z)-But-2-ene-1,2,3-tricarboxylate + H2O (R04424, EC 4.2.1.79). Catalysed by 2-methylcitrate dehydratase: CFN77_09965.
4. (Z)-But-2-ene-1,2,3-tricarboxylate <=> (2S,3R)-3-Hydroxybutane-1,2,3-tricarboxylate. (2S,3R)-3-Hydroxybutane-1,2,3-tricarboxylate <=> (Z)-But-2-ene-1,2,3-tricarboxylate + H2O (R04425, EC 4.2.1.99). Catalysed by aconitate hydratase A / 2-methylisocitrate dehydratase: acnA.
5. (2S,3R)-3-Hydroxybutane-1,2,3-tricarboxylate <=> Succinate. (2S,3R)-3-Hydroxybutane-1,2,3-tricarboxylate <=> Pyruvate + Succinate (R00409, EC 4.1.3.30). Catalysed by methylisocitrate lyase: prpB (CFN77_09960).
6. Succinate <=> Fumarate. Reaction R02164 (sdhA, sdhB, CFN77_13465), as in step 8 of module M00009.
7. Fumarate <=> (S)-Malate. Reaction R01082 (fumC), as in step 9 of module M00009.
8. (S)-Malate <=> Oxaloacetate. Reaction R00342 (mdh), as in step 10 of module M00009.

[Ornithine biosynthesis, glutamate => ornithine (module M00028, complete in this genome)]
1. L-Glutamate <=> N-Acetyl-L-glutamate. Acetyl-CoA + L-Glutamate <=> CoA + N-Acetyl-L-glutamate (R00259, EC 2.3.1.1). Catalysed by glutamate N-acetyltransferase / amino-acid N-acetyltransferase: argJ (CFN77_05565).
2. N-Acetyl-L-glutamate <=> N-Acetyl-L-glutamate 5-phosphate. ATP + N-Acetyl-L-glutamate <=> ADP + N-Acetyl-L-glutamate 5-phosphate (R02649, EC 2.7.2.8). Catalysed by acetylglutamate kinase: argB (CFN77_05570).
